One subsystem of filtered-Reactions.tbl (DriesClose/Validation-PaRMMoSaHN), a genome-scale metabolic model of an organism or community that the file does not name: 3 reactions and 1 gene.

1. L-serine ammonia-lyase, EC 4.3.1.17, 4.2.1.13
   L-Serine → Pyruvate + NH3  (cytosol)
   Genes: NOEMGP_01650
   KEGG R00220, R00223; MetaNetX MNXR104339

2. L-Serine hydro-lyase (deaminating), EC 4.3.1.17, 4.2.1.13
   L-Serine ⇌ H2O + Dehydroalanine  (cytosol)
   Genes: NOEMGP_01650
   KEGG R00590; MetaNetX MNXR104344

3. 2-Aminoacrylate aminohydrolase, EC 4.3.1.17, 4.2.1.13
   H2O + Dehydroalanine → Pyruvate + NH3  (cytosol)
   Genes: NOEMGP_01650
   KEGG R08698; MetaNetX MNXR94778

Subsystem: glycine betaine degradation I